Ribosome - Candidatus Carsonella ruddii (Anomoneura mori)
KEGG pathway crud03010
Organism: Candidatus Carsonella ruddii (Anomoneura mori) (Prokaryotes > Bacteria > other Gammaproteobacteria > Carsonella)
Genes are placed on KEGG's reference pathway by orthology. The organism may not use every step.
Only part of this genome's gene assignments is listed here.
Class: Genetic Information Processing > Translation

[Genes]
- CRAmo_1760: large subunit ribosomal protein L1 [K02863]
- rplK (CRAmo_1770): large subunit ribosomal protein L11 [K02867]
- rplN (CRAmo_1580): large subunit ribosomal protein L14 [K02874]
- CRAmo_1510: large subunit ribosomal protein L15 [K02876]
- rplP (CRAmo_1600): large subunit ribosomal protein L16 [K02878]
- CRAmo_1040: large subunit ribosomal protein L20 [K02887]
- CRAmo_1620: large subunit ribosomal protein L22 [K02890]
- rpmA (CRAmo_1440): large subunit ribosomal protein L27 [K02899]
- CRAmo_1280: large subunit ribosomal protein L28 [K02902]
- CRAmo_1660: large subunit ribosomal protein L3 [K02906]
- CRAmo_0270: large subunit ribosomal protein L31 [K02909]
- CRAmo_1270: large subunit ribosomal protein L33 [K02913]
- CRAmo_1570: large subunit ribosomal protein L5 [K02931]
- rplL (CRAmo_1740): large subunit ribosomal protein L7/L12 [K02935]
- rpsK (CRAmo_1490): small subunit ribosomal protein S11 [K02948]
- rpsL (CRAmo_1710): small subunit ribosomal protein S12 [K02950]
- rpsM (CRAmo_1500): small subunit ribosomal protein S13 [K02952]
- CRAmo_1560: small subunit ribosomal protein S14 [K02954]
- CRAmo_0810: small subunit ribosomal protein S15 [K02956]
- CRAmo_1360: small subunit ribosomal protein S16 [K02959]
- CRAmo_1590: small subunit ribosomal protein S17 [K02961]
- rpsS (CRAmo_1630): small subunit ribosomal protein S19 [K02965]
- CRAmo_0200: small subunit ribosomal protein S2 [K02967]
- rpsC (CRAmo_1610): small subunit ribosomal protein S3 [K02982]
- CRAmo_1480: small subunit ribosomal protein S4 [K02986]
- rpsE (CRAmo_1520): small subunit ribosomal protein S5 [K02988]
- rpsG (CRAmo_1700): small subunit ribosomal protein S7 [K02992]
- CRAmo_1550: small subunit ribosomal protein S8 [K02994]
- rpsI (CRAmo_0540): small subunit ribosomal protein S9 [K02996]
